# Cardiolipin Biosynthesis CL(12:0/18:0/i-22:0/i-24:0) (SMP0265624)

Organism: Mus musculus
Category: Metabolite Pathway / Metabolic

## Description
Cardiolipin (CL) is an important component of the inner mitochondrial membrane where it constitutes about 20% of the total lipid composition. It is essential for the optimal function of numerous enzymes that are involved in mitochondrial energy metabolism (Wikipedia). Cardiolipin biosynthesis occurs mainly in the mitochondria, but there also exists an alternative synthesis route for CDP-diacylglycerol that takes place in the endoplasmic reticulum. This second route may supplement this pathway. All membrane-localized enzymes are coloured dark green in the image. First, dihydroxyacetone phosphate (or glycerone phosphate) from glycolysis is used by the cytosolic enzyme glycerol-3-phosphate dehydrogenase [NAD(+)] to synthesize sn-glycerol 3-phosphate. Second, the mitochondrial outer membrane enzyme glycerol-3-phosphate acyltransferase esterifies an acyl-group to the sn-1 position of sn-glycerol 3-phosphate to form 1-acyl-sn-glycerol 3-phosphate (lysophosphatidic acid or LPA). Third, the enzyme 1-acyl-sn-glycerol-3-phosphate acyltransferase converts LPA into phosphatidic acid (PA or 1,2-diacyl-sn-glycerol 3-phosphate) by esterifying an acyl-group to the sn-2 position of the glycerol backbone. PA is then transferred to the inner mitochondrial membrane to continue cardiolipin synthesis. Fourth, magnesium-dependent phosphatidate cytidylyltransferase catalyzes the conversion of PA into CDP-diacylglycerol. Fifth, CDP-diacylglycerol--glycerol-3-phosphate 3-phosphatidyltransferase synthesizes phosphatidylglycerophosphate (PGP). Sixth, phosphatidylglycerophosphatase and protein-tyrosine phosphatase dephosphorylates PGP to form phosphatidylglycerol (PG). Last, cardiolipin synthase catalyzes the synthesis of cardiolipin by transferring a phosphatidyl group from a second CDP-diacylglycerol to PG. It requires a divalent metal cation cofactor.

## References
PMID 3027100, PMID 3755721, PMID 3015943, PMID 1721057, PMID 16682971, PMID 16141072